1352356.3 (emmamglass/Bacterial_Pathogens_GENRE_Database): Peptidoglycan biosynthesis
Organism: Helicobacter pylori SouthAfrica20
7 reactions and 11 genes.
The model file names no subsystems; reactions are grouped by the subsystem or pathway that their identifiers have in BiGG, VMH, KEGG or MetaCyc, so a group may be only a fragment of its pathway.
The model names genes by KEGG entries, such as nmv:NITMOv2_4097. These are probably homologs, not this organism's own genes.

reaction | equation | compartment | EC | gene rule | PMID
[Poly-N-Acetyl-D-Glucosaminyl-(1->4)-(N-Acetyl-D-Muramoylpentapeptide)]-Diphosphoundecaprenol:[N-Acetyl-D-Glucosaminyl-(1->4)-N-Acetyl-D-Muramoylpentapeptide]-Diphosphoundecaprenol Polysaccharidetransferase | Bactoprenyl diphosphate -> Undecaprenyl-diphospho-N-acetylmuramoyl--N-acetylglucosamine-L-ala-D-glu-meso-2-6-diaminopimeloyl-D-ala-D-ala | cytosol | 2.4.1.129 | nmv:NITMOv2_4097 or pft:JBW_02086 or tmt:Tmath_1748 | -
Udp-N-Acetyl-D-Glucosamine:Undecaprenyl-Diphospho-N-Acetylmuramoyl-L-Alanyl-Gamma-D-Glutamyl-Meso-2,6-Diaminopimeloyl-D-Alanyl-D-Alanine 4-Beta-N-Acetylglucosaminlytransferase | Undecaprenyl-diphospho-N-acetylmuramoyl-L-alanyl-D-glutamyl-meso-2-6-diaminopimeloyl-D-alanyl-D-alanine + UDP-N-acetylglucosamine <-> Undecaprenyl-diphospho-N-acetylmuramoyl--N-acetylglucosamine-L-ala-D-glu-meso-2-6-diaminopimeloyl-D-ala-D-ala + UDP | cytosol | 2.4.1.227 | lxy:O159_16300 or hpys:HPSA20_1236 | -
Undecaprenyl-diphosphate phosphohydrolase | Bactoprenyl diphosphate + H2O -> Undecaprenylphosphate + Phosphate + 2 H+ | cytosol | 3.6.1.27 | hpys:HPSA20_0902 or hcm:HCD_02085 | -
Udpmurac(Oyl-L-Ala-D-Gamma-Glu-L-Lys-D-Ala-D-Ala):Undecaprenyl-Phosphate Phospho-N-Acetylmuramoyl-Pentapeptide-Transferase | UDPMurAc(oyl-L-Ala-D-gamma-Glu-L-Lys-D-Ala-D-Ala) + Undecaprenylphosphate <-> MurAc(oyl-L-Ala-D-gamma-Glu-L-Lys-D-Ala-D-Ala)-diphospho- undecaprenol + UMP | cytosol | 2.7.8.13 | hpys:HPSA20_0526 | -
Udp-N-Acetylmuramoyl-L-Alanyl-Gamma-D-Glutamyl-Meso-2,6-Diaminopimeloyl-D-Alanyl-D-Alanine:Undecaprenyl-Phosphate Phospho-N-Acetylmuramoyl-Pentapeptide-Transferase | UDP-N-acetylmuramoyl-L-alanyl-D-glutamyl-6-carboxy-L-lysyl-D-alanyl- D-alanine + Undecaprenylphosphate <-> UMP + Undecaprenyl-diphospho-N-acetylmuramoyl-L-alanyl-D-glutamyl-meso-2-6-diaminopimeloyl-D-alanyl-D-alanine | cytosol | 2.7.8.13 | hpys:HPSA20_0526 | -
Udp-N-Acetyl-D-Glucosamine:N-Acetyl-Alpha-D-Muramyl(Oyl-L-Ala-Gamma-D-Glu-L-Lys-D-Ala-D-Ala)-Diphosphoundecaprenol 4-Beta-N-Acetylglucosaminlytransferase | MurAc(oyl-L-Ala-D-gamma-Glu-L-Lys-D-Ala-D-Ala)-diphospho- undecaprenol + UDP-N-acetylglucosamine <-> Undecaprenyl-diphospho-N-acetylmuramoyl-(N-acetylglucosamine)-L-alanyl-gamma-D-glutamyl-L-lysyl-D-alanyl-D-alanine + UDP | cytosol | 2.4.1.227 | lxy:O159_16300 or hpys:HPSA20_1236 | -
Udp-N-Acetylmuramoyl-L-Alanyl-D-Glutamyl-L-Lysine:Alanyl-D-Alanine Ligase (Adp-Forming) | UDP-N-acetylmuramoyl-L-alanyl-D-glutamyl-L-lysine + ATP + Ala-Ala <-> UDP-N-acetylmuramoyl-L-alanyl-D-glutamyl-L-lysyl-D-alanyl-D-alanine + ADP + Phosphate + H+ | cytosol | 6.3.2.10 | hpys:HPSA20_0779 or slac:SKTS_14590 or hmo:HM1_1592 | -